One subsystem of AGORA2 Escherichia coli TW14425, a genome-scale metabolic model of Escherichia coli TW14425, version 2.01: 576 reactions and 106 genes.

- ATP + H2O => ADP + H+ + phosphate in the cytosol. Demand for ATP, Cytosolic, no gene assigned.
- => DNA replication in the cytosol. DNA replication, encoded by TW14425_RS0107950 and TW14425_RS0103250 and TW14425_RS0115500 and TW14425_RS0120895 and unknown genes and (TW14425_RS0114595 or TW14425_RS0125310 or TW14425_RS1000000132870 or TW14425_RS0106110 or TW14425_RS0125635) and unknown gene and TW14425_RS0113835 and TW14425_RS0110240 and TW14425_RS0105795 and TW14425_RS0102190 and TW14425_RS0115515 and unknown genes and TW14425_RS0119060 and TW14425_RS0115510 and TW14425_RS0117615 and TW14425_RS0110330 and TW14425_RS0100615 and TW14425_RS0110070 and unknown genes.
- => Protein biosynthesis in the cytosol. Protein biosynthesis, encoded by TW14425_RS0111265 and TW14425_RS0108550 and TW14425_RS0108640 and TW14425_RS0117160 and TW14425_RS0107400 and TW14425_RS0117165 and TW14425_RS0112090 and TW14425_RS0112370 and TW14425_RS0108570 and TW14425_RS0108610 and TW14425_RS0109195 and TW14425_RS0111275 and TW14425_RS0113825 and unknown gene and TW14425_RS0108575 and TW14425_RS0118985 and TW14425_RS0108545 and TW14425_RS0105050 and TW14425_RS0108625 and TW14425_RS0108615 and TW14425_RS0104290 and TW14425_RS0112515 and TW14425_RS0108560 and TW14425_RS0108645 and (TW14425_RS0108655 or TW14425_RS0122955) and TW14425_RS0105860 and TW14425_RS0116725 and TW14425_RS0108555 and TW14425_RS0108565 and TW14425_RS0115145 and TW14425_RS0115520 and TW14425_RS0108680 and TW14425_RS0108590 and TW14425_RS0108665 and TW14425_RS0107395 and TW14425_RS0109000 and TW14425_RS0116325 and TW14425_RS0107365 and TW14425_RS0108635 and TW14425_RS0109300 and TW14425_RS0112530 and TW14425_RS0110075 and TW14425_RS0108670 and TW14425_RS0112840 and TW14425_RS0116320 and TW14425_RS0116310 and unknown gene and TW14425_RS0107700 and TW14425_RS0103300 and TW14425_RS0119480 and (TW14425_RS0122950 or TW14425_RS0100610) and TW14425_RS0108580 and (TW14425_RS0111715 or TW14425_RS0118520) and TW14425_RS0108595 and TW14425_RS0119530 and TW14425_RS0107150 and TW14425_RS0109200 and unknown gene and TW14425_RS0119975 and TW14425_RS0116340 and TW14425_RS0104100 and TW14425_RS0108605 and TW14425_RS0107405 and TW14425_RS0107360 and TW14425_RS0112075 and TW14425_RS0108620 and TW14425_RS0108660 and TW14425_RS0116335 and TW14425_RS0119080 and TW14425_RS0108715 and TW14425_RS0112085 and TW14425_RS0108585 and TW14425_RS0108995 and TW14425_RS0108630 and TW14425_RS0108600 and unknown gene and TW14425_RS0115140.
- => RNA transcription in the cytosol. RNA transcription, encoded by TW14425_RS0122605 and TW14425_RS0107410 and unknown gene and TW14425_RS0108675 and TW14425_RS0110065 and TW14425_RS0110120 and TW14425_RS0107415 and unknown gene and TW14425_RS0115525 and TW14425_RS0112520 and TW14425_RS0106400 and unknown gene and TW14425_RS0109280.
Boundary reactions, cytosol, leaves the system: 4-Hydroxy-benzyl alcohol; 5-deoxyribose; 5-Methylthio-D-ribose; S-Adenosyl-4-methylthio-2-oxobutanoate; glycolaldehyde; Hydroquinone; Sodium; Biotin; 5-Deoxyadenosine; glycine betaine; KDO(2)-lipid IV(A) with laurate; [ThiS protein].
Boundary reactions, cytosol, both ways: 4,5-dihydroxy-2,3-pentanedione; Produced biomass; Peptidoglycan polymer (n-1 subunits); 5,6-Dimethylbenzimidazole; Sulfur; Thiocarboxy-[ThiS protein].
Boundary reactions, extracellular space, both ways: 1,5-Diaminopentane; 1-hydroxy S-ibuprofen; 1-hydroxy S-ibuprofen-glucuronide; 1-OH-midazolam-glucuronide; 1-OH-midazolam; 2-Dehydro-3-deoxy-D-gluconate; 2-Demethylmenaquinone 8; 2-hydroxy-atorvastatin-acid / ortho-hydroxy-atorvastatin acid; 2-hydroxy-atorvastatin-acyl-glucuronide; 2-hydroxy-atorvastatin-lactone / ortho-hydroxy-atorvastatin lactone; 2-hydroxy-atorvastatin-lactone-glucuronide; 2-hydroxy-S-ibuprofen; 2-hydroxy S-ibuprofen-glucuronide; 2-Hydroxyphenylacetate; 2-Oxobutanoate; 2-Hydroxycarbamazepine; 2-Hydroxy Carbamazepine Glucuronide; 2-Hydroxymetronidazole; 2-Hydroxymetronidazole Glucuronide; 3-hydroxy S-ibuprofen; 3-hydroxy S-ibuprofen-glucuronide; 3-methoxy-acetaminophen; 3-Hydroxycarbamazepine; 3-Hydroxy Carbamazepine Glucuronide; 3-Hydroxydesloratadine; 3-Hydroxydesloratadine Glucuronide; 3-Hydroxy N-Desethylamiodarone (3-Hydroxy_MDEA) (M8); 3-Hydroxy N-Desethylamiodarone Glucuronide (3-Hydroxy_MDEA_Glc) (M15); 3-Hydroxymorphinan; 3-Hydroxymorphinan O-Glucuronide; 4-Aminobutanoate; 4-Aminobenzoate; 4-Dehydroxytempol; 4-Dehydroxytempol 1-O-Glucuronide; 4-OH-midazolam-glucuronide; 4-Hydroxydiclofenac; 4-Hydroxydiclofenac Glucuronide; 4-Hydroxybenzyl Ketoprofen; 4-Hydroxybenzyl Ketoprofen Glucuronide; 4-Hydroxy Levamisole (M1); 4-Hydroxy Levamisole Glucuronide; 4-Hydroxymethamphetamine; 4-Hydroxymethamphetamine Glucuronide; 4-Hydroxypropanolol; 4-Hydroxypropranolol Glucuronide; 4-Hydroxytriazolam; 4-Hydroxy Triazolam Glucuronide; 4-Hydroxyvoriconazole; 4-Hydroxyvoriconazole Glucuronide; 4-OH-midazolam; 5-Aminosalicylic Acid (Mesalamine); 5-Fluorouracil; 5-Methyltetrahydrofolate; 5-Hydroxy-Sulfapyridine; 5-Hydroxy-Sulfapyridine-O-Glucuronide; 5-hydroxy-fluvastatin; 5-hydroxy-fluvastatin-glucuronide; 6-beta-OH-gliclazide; 6-beta-OH-gliclazide-glucuronide; 6-hydroxy-fluvastatin; 6-hydroxy-fluvastatin-glucuronide; 7-Aminoclonazepam; 7-beta-OH-gliclazide; 7-beta-OH-gliclazide-glucuronide; 7-Dehydrochenodeoxycholate; 3alpha,12alpha-Dihydroxy-7-oxo-5beta-cholanate; 7-hydroxy-Efavirenz; 7-hydroxy-Efavirenz Glucuronide; 8,14-Dihydroxyefavirenz; 8,14-Dihydroxyefavirenz Glucuronide; 8-hydroxy-Efavirenz; 8-hydroxy-Efavirenz Glucuronide; chenodeoxycholate; L-cysteate(1-); N-Hydroxylated Phenacetin; N-Hydroxylated Phenacetin Glucuronide; R-6-Hydroxywarfarin; R-6-Hydroxywarfarin Glucuronate; R-7-Hydroxywarfarin; R-7-Hydroxy Warfarin Glucuronate; R-8-Hydroxywarfarin; R-8-Hydroxywarfarin Glucuronate; S-4-Hydroxywarfarin; S-4-Hydroxywarfarin Glucuronate; S-6-Hydroxywarfarin; S-6-Hydroxywarfarin Glucuronate; Acetate; N-Acetyl-5-Aminosalicylic Acid; Acetyl 4-Aminobenzoylglycine; Acetyl 4-Aminobenzoylglycine Glucuronide; Acetoacetate; Acetaldehyde; N-acetyl-D-glucosamine; N-Acetylisoniazid; acetaminophen/ paracetamol; Acetaminophen Glucuronide; Acetaminophen glucuronide; Adenosine; Adenosylcobalamin; 2-Oxoglutarate; D-alanine; L-alanine; L-alanyl-L-aspartate; L-alanyl-L-glutamine; L-alanyl-L-glutamate; L-alanylglycine; L-alanyl-L-histidine; L-alanyl-L-leucine; L-alanyl-L-threonine; Allantoin; 4-Hydroxyalprazolam; 4-Hydroxyalprazolam Glucuronide; Alpha-Hydroxyalprazolam; Alpha-Hydroxyalprazolam Glucuronide; Desmethylalfentanil (AM14); Desmethylalfentanil Glucuronide (AM14 Glucuronide); AM1c (cyclosporine); AM1c-glucuronide (cyclosporine); N-(4-Hydroxyphenyl)Propanamide (AM5); N-(4-Hydroxyphenyl)Propanamide Glucuronide (AM5 Glucuronide); Desmethylnoralfentanil (AM6); Desmethylnoralfentanil Glucuronide (AM6 Glucuronide); Amiodarone; Carboxylamiodarone (M12); Carboxylamiodarone Glucuronide (M19); Amiodarone Glucuronide (M16); 4-Aminobenzoylglycine; 4-Aminobenzoylglycine Glucuronide; Oxidation Product Of M3 M6; Amantadine M6 Glucuronide; 7-Amino Nitrozepam; L-arabinose; Arbutin; L-arginine; L-asparagine; arsenite; arsenate; L-aspartate; atorvastatin-acid; atorvastatin-acyl-glucuronide / G2; atorvastatin-ether-glucuronide -G1; atorvastatin-lactone; atorvastatin-lactone-ether-glucuronide / G3; (Bis-(P-Hydroxyphenyl)-Pyridyl-2-Methane; Bis-(P-Hydroxy-Phenyl)-Pyridyl-2-Methane Glucuronide; BILR 355; BILR M10; BILR M12; BILR M14; BILR M15.
Boundary reactions, extracellular space, both ways: BILR M16; BILR M7; Bosentan; Bosentan Glucuronide; Biotin; Butyrate; butanesulfonate; benzoate; Benzoic Acid Glucuronide; Benzamide; calcium(2+); S-carboxy ibuprofen; S-carboxy ibuprofen glucuronide; Cob(I)alamin; Cob(II)alamin; Carbamazepine; Carbamazepine Glucuronide; Cadmium; CD6168; CD6168 Glucuronide; cellobiose; L-cysteinylglycine; Chloramphenicol; Chloramphenicol 3-Glucuronide; Choline; Cholate; Citrate; Chloride; Celecoxib; Carboxycelecoxib; Carboxycelecoxib Glucuronide; Celecoxib Glucuronide; Clopidogrel Carboxylic Acid; Clopidogrel Acyl-Beta-D-Glucuronide; Carbon dioxide; Co2+; L-Carnitine; cerivastatin-M1; cerivastatin-M23; cytosine; crotonobetaine; Cu2+; cerivastatin-M1-glucuronide; cerivastatin-M23-glucuronide; Cyanate; Cytidine; Clonazepam; Deaminated Amiodarone (M5); Deaminated Amiodarone Glucuronide (M14); 2-deoxyadenosine; Diclofenac; Diclofenac Acyl Glucuronide; Deoxycytidine; Di-N-Desethylamiodarone (DDEA); Di-N-Desethylamiodarone Glucuronide Conjugate (DDEA_Glc); Desmethylastemizole; Desmethylastemozole Glucuronide; Gemcitabine; 2,2-Difluorodeoxyuridine; Deoxyguanosine; 5,6-Dihydro-5-fluorouracil; 2,3-dihydroxicinnamic acid; 3-(2,3-Dihydroxyphenyl)propanoate; Digoxin; Digoxin 16-Glucuronide; Deoxyinosine; Deleobuvir; Deleobuvir Glucuronide; Dimethylamine; Dimethyl sulfide; Dimethyl sulfoxide; 5-O-Desmethyl Donepezil; 6-O-Desmethyldonepezil; Donepezil Metabolite M11; Donepezil Metabolite M12; Donepezil Metabolite M13; Donepezil Metabolite M14; Donepezil Metabolite M9; Etravarine Dihydroxylated (M4, M5, M6); Etravarine Dihydroxylated Glucuronide; Dihydroxyvoriconazole; Dihydroxyvoriconazole Glucuronide; 2-deoxy-D-ribose; Deoxyuridine; Dextrorphan; Dextrorphan O-Glucuronide; Efavirenz; Efavirenz Glucuronide; Eltrombopag; Eltrombopag Glucuronide (M2); Eltrombopag M3 (Glucuronide Conjugate); Eltrombopag M4 (Glucuronide Conjugate); Estradiol c; 17beta-estradiol 3-glucosiduronic acid; Estriol c; 16-Glucuronide-estriol; Estrone cytosol; estrone 3-glucosiduronic acid; Ethanolamine; ethanesulfonate; Ethanol; Ezetimibe; Ezetimibe Glucuronide; formaldehyde; 5-Fluorocytosine; Fe2+; Fe3+; Ferrichrome; Folate; Formate; D-Fructose; D-Fructuronate; L-Fucose 1-phosphate; Fumarate; fluvastatin; fluvstatin-glucuronide; des-isopropyl-dihydro-fluvastatin-tetranor; des-isopropyl-dihydro-fluvastatin-tetranor-glucuronide; D-Glucose 6-phosphate; D-Galactose; D-Galactarate; D-Galactonate; galactitol; D-Galacturonate; D-Glucosamine; gamma-butyrobetaine; glucuronide-conjugate of 3-methoxy-acetaminophen; D-glucose; D-gluconate; D-glucarate(2-); D-glucuronate; L-glutamine; Galantamine; Galantamine Glucuronide; L-glutamate; Glycine; Glycyl-L-asparagine; Glycyl-L-aspartate; glycine betaine; Glycerol; Glycerol 3-phosphate; glycolate; Gly-Cys; Glycyl-L-glutamine; Glycyl-L-glutamate; Glycylleucine; Glycyl-L-methionine; Glycylphenylalanine; Glycylproline; Glycyl-L-tyrosine.
Boundary reactions, extracellular space, both ways: Gemfibrozil; Gemfibrozil 1-O-Beta-Glucuronide; Gemfibrozil M1 (4-Ring Hydroxylated Metabolite); Gemfibrozil M2 (Benzyl Alcohol Metabolite); Gemfibrozil M3 (Benzoic Acid Metabolite); M3 Glucuronide; M2 Glucuronide; M1 Glucuronide; Guanosine; glucuronide-thiomethyl-acetaminophen conjugate; proton; Hydrogen; Water; Hexadecanoate (n-C16:0); hexanesulfonate; Hg2+; L-histidine; Hesperetin; Hesperetin 3,7-Diglucuronide; Hesperetin 3-O-Glucuronide (Aglycone Of Hesperidin); Hesperetin 3-O-Sulfate; Hesperetin 3-O-Glucuronide 7-Sulfate; Hesperetin 7-O-Glucuronide (Aglycone Of Hesperidin); Hesperetin 7-O-Sulfate; Hesperetin 7-O-Glucuronide 3-Sulfate; Hypoxanthine; ibuprofen-S; ibuprofen acyl glucuronide; L-Idonate; L-isoleucine; Indomethacin; Indomethacin Glucuronide; indole-3-acetate; Indole; Inosine; Indinavir; Indanyl Glucuronide M1; Isethionic acid; Isoniazid; Isosorbide 5-Mononitrate; Isosorbide 5-Mononitrate 2-Beta-D-Glucuronide; potassium; Ketoprofen (2-(3-Benzoylphenyl)Propionic Acid); Ketoprofen Glucuronide; D-lactate; L-lactate; Lactulose; Lactose; L-leucine; Losartan-E3174/ losartan-M6; Losartan; Losartan-N1-glucuronide; Losartan-M4 (glucuronide derivative); Losartan-N2-glucuronide / Losartan-M7; L-lysine; L-malate; Maltose; Maltohexaose; maltotriose; D-Mannose; D-Mannose 6-phosphate; mannotriose (beta-1,4); Midazolam; Midazolam Glucuronide; Midazolam-Glucuronide; Melibiose; methanol; D-Methionine; L-methionine; L-methionyl-L-alanine; L-methionine-R-sulfoxide; L-Methionine Sulfoxide; magnesium; Misonidazole; Misonidazole Glucuronide; Mn2+; D-Mannitol; 3-(n-Morpholino)Propanesulfonic Acid; Menaquinone 7; Menaquinone 8; Morphine; Morphine 3-Glucuronide; Morphine 6-Glucuronide; methanesulfonate; Metronidazole; Metronidazole Beta-D-Glucuronide; Sodium; Nicotinate; Nicotinamide; Nitrosochloramphenicol; Ammonium; NMN; Nitrite; Nitrate; Nisoldipine (M5); Nisoldipine (M5) Glucuronide; Norverapamil; Norverapamil Glucuronide; Nitrazepam, Benzalin, Neozepam; O2; octadecanoate (n-C18:0); O-Desmethylepigalantamine; O-Desmethylepigalantamine Glucuronide; O-Desmethylgalantamine; O-Desmethylgalantamine Glucuronide; Etravarine Monohydroxylated (M1, M2, M3); Etravarine Monohydroxylated Glucuronide (M7); P-Hydroxyphenobarbital; Phenobarbital O-Glucuronide; Ornithine; phenylacetate; Lead; p-Cresol; L-phenylalanine; Protoheme; p-hydroxyphenylpropionic acid; 3-(3-Hydroxyphenyl)Propionate Glucuronide; Phenacetin Glucuronide; hydrogenphosphate; Pimelate; (R)-Pantothenate; Propionate; Diphosphate; Phenylpropanoate; L-proline; Probenecid; Probenecid Acyl Beta-D-Glucuronide; Prontosil; Prontosil Glucuronide; Propranolol; Propranolol Glucuronide; Paroxetine Mi; Paroxetine Mii; Paroxetine Mii Glucuronide; Paroxetine Mi Glucuronide; Putrescine; pitavastatin; pitavastatin-glucuronide; pravastatin; pravastatin glucuronide; Pyridoxamine; Pyridoxal; Pyridoxine; Ubiquinone-8; R406; Lactam N-Glucuronide Of R406; R529; Glucuronide R529; R788 (Fostamatinib); Regorafenib.
Boundary reactions, extracellular space, both ways: regorafenib-N-ß-glucuronide; Repaglinide; Repaglinide Acyl-Beta-D-Glucuronide; D-ribose; Riboflavin; L-Rhamnose; SKF 104557 (N-Despropyl Ropinirole); SKF 104557 Carbamyl Glucuronide; SKF 96990; SKF 96990 Glucuronide; Hydroxy Ropinirole; SKF 89124 Glucuronide; rosuvastatin; rosuvastatin-glucuronide; Salicin; Sb-611855 (Intermediate Of M3); Sb_Y (Intermediate Of M4); D-glucitol; SCH 488128; SCH 57871; SCH 57871 Glucuronide; selenate; selenite; D-serine; L-serine; Nw 1689 (N-Dealkylated Safinamide); Nw 1689 Acyl Glucuronide; Sulfathiazole; Sulfathiazole Glucuronide; Siroheme; simvastatin-acyl-glucuronide; 2-Sulfamoylacetylphenol; 2-Sulfamoylacetylphenol Glucuronide; simvastatin dihydroxy acid form; SN-38; SN38 glucuronide; sulfate; Spermidine; Sulfinpyrazone; Sulfinpyrazone Glucuronide; Sulfinpyrazone Sulfone; Sulfinpyrazone Sulfone Glucuronide; Sitagliptin; Sitagliptin M3 (Ether Glucuronide Conjugate Of A Hydroxylated Derivative); Sitagliptin M4 (N-Carbomyl Glucuronide Conjugate); Succinate; Sucrose; sulfoacetate; D-Tagaturonate; N-(2-Methyl-3-Chlorophenyl)-Anthranilic Acid; Taurine; Troglitazone; Troglitazone Glucuronide; 5,6,7,8-Tetrahydrofolate; Thiamin; L-threonine; thiomethyl-sulphoxide-conjugate-acetaminophen; Thymidine; Tolfenamic Acid; Tolfenamic Acid 1A; Tolfenamic Acid 1B; Tolfenamic Acid 1X; Tolfenamic Acid 2; Tolfenamic Acid 2A; Tolfenamic Acid 3; Tolfenamic Acid 4; N-(2-Hydroxymethyl-3-Chlorophenyl)-Anthranilic Acid; N-(2-Hydroxymethyl-3-Chloro-4-Hydroxyphenyl)-Anthranilic Acid; N-(2-Formyl-3-Chlorophenyl) Anthranilic Acid; N-(2-Methyl-3- Chloro-4-Hydroxyphenyl)-Anthranilic Acid; Tolfenamic Acid M4A; N-(2-Methyl-3-Chloro-5-Hydroxyphenyl)-Anthranilic Acid; Tolfenamic Acid M5A; Tolfenamic Acid M5B; N-(2-Carboxy-3-Chlorophenyl)-Anthranilic Acid; N-(2-Methyl-3-Chloro-4-Metoxyphenyl)-Anthranilic Acid; Telmisartan; Telmisartan Glucuronide; trimethylamine; thiomethyl-conjugate-acetaminophen; Trimethylamine N-oxide; Tolcapone; Tolcapone N-Acetyl Amino Metabolite; Tolcapone N-Acetyl Amino Glucuronide; Tolcapone Amine Derivative; Tolcapone Amine Glucuronide; Tolcapone 3-Beta-D-Glucuronide; Tempol 1-O-Glucuronide And 4-O-Glucoside; Tempol 4-O-Glucoside; Tempol 4-O-Glucuronide; Tempol Hydroxylamine; Trehalose; L-tryptophan; thiomethyl-sulphoxide-acetaminophen-glucuronide; thiosulfate(2-); tetradecanoate (n-C14:0); L-tyrosine; uracil; Uridine; L-valine; Xanthine; xanthosine; aldehydo-D-xylose; Zinc.

Genes: TW14425_RS0107950, TW14425_RS0103250, TW14425_RS0115500, TW14425_RS0120895, TW14425_RS0114595, TW14425_RS0125310, TW14425_RS1000000132870, TW14425_RS0106110, TW14425_RS0125635, TW14425_RS0113835, TW14425_RS0110240, TW14425_RS0105795, TW14425_RS0102190, TW14425_RS0115515, TW14425_RS0119060, TW14425_RS0115510, TW14425_RS0117615, TW14425_RS0110330, TW14425_RS0100615, TW14425_RS0110070, TW14425_RS0111265, TW14425_RS0108550, TW14425_RS0108640, TW14425_RS0117160, TW14425_RS0107400, TW14425_RS0117165, TW14425_RS0112090, TW14425_RS0112370, TW14425_RS0108570, TW14425_RS0108610, TW14425_RS0109195, TW14425_RS0111275, TW14425_RS0113825, TW14425_RS0108575, TW14425_RS0118985, TW14425_RS0108545, TW14425_RS0105050, TW14425_RS0108625, TW14425_RS0108615, TW14425_RS0104290, TW14425_RS0112515, TW14425_RS0108560, TW14425_RS0108645, TW14425_RS0108655, TW14425_RS0122955, TW14425_RS0105860, TW14425_RS0116725, TW14425_RS0108555, TW14425_RS0108565, TW14425_RS0115145, TW14425_RS0115520, TW14425_RS0108680, TW14425_RS0108590, TW14425_RS0108665, TW14425_RS0107395, TW14425_RS0109000, TW14425_RS0116325, TW14425_RS0107365, TW14425_RS0108635, TW14425_RS0109300, TW14425_RS0112530, TW14425_RS0110075, TW14425_RS0108670, TW14425_RS0112840, TW14425_RS0116320, TW14425_RS0116310, TW14425_RS0107700, TW14425_RS0103300, TW14425_RS0119480, TW14425_RS0122950, TW14425_RS0100610, TW14425_RS0108580, TW14425_RS0111715, TW14425_RS0118520, TW14425_RS0108595, TW14425_RS0119530, TW14425_RS0107150, TW14425_RS0109200, TW14425_RS0119975, TW14425_RS0116340, TW14425_RS0104100, TW14425_RS0108605, TW14425_RS0107405, TW14425_RS0107360, TW14425_RS0112075, TW14425_RS0108620, TW14425_RS0108660, TW14425_RS0116335, TW14425_RS0119080, TW14425_RS0108715, TW14425_RS0112085, TW14425_RS0108585, TW14425_RS0108995, TW14425_RS0108630, TW14425_RS0108600, TW14425_RS0115140, TW14425_RS0122605, TW14425_RS0107410, TW14425_RS0108675, TW14425_RS0110065, TW14425_RS0110120, TW14425_RS0107415, TW14425_RS0115525, TW14425_RS0112520, TW14425_RS0106400, TW14425_RS0109280

Subsystem: Exchange/demand reaction